Path2Models BMID000000140589: Benzoate degradation
Organism: Slackia heliotrinireducens (strain ATCC 29202 / DSM 20476 / NCTC 11029 / RHS 1)
7 reactions and 7 genes.
The model assigns no subsystems; reactions are grouped by the KEGG pathway of their KEGG reaction, so a group may be only a fragment of its pathway. Arrows are two-way because the pipeline did not curate directions.

- H(+) + acetoacetyl-CoA(4-) + NADPH ⇌ (S)-3-hydroxybutanoyl-CoA(4-) + NADP(+) in the intracellular. (S)-3-Hydroxybutanoyl-CoA:NADP+ oxidoreductase (EC 1.1.1.157, 1.1.1.35), encoded by Shel_02640.
- reduced ferredoxin + 2 H2O + benzoyl-CoA + 2 ATP ⇌ cyclohexa-1,5-diene-1-carbonyl-CoA(4-) + oxidized ferredoxin + 2 ADP + 2 phosphate in the intracellular. cyclohexa-1,5-diene-1-carbonyl-CoA:ferredoxin oxidoreductase (aromatizing, ATP-forming) (EC 1.3.7.8), encoded by MetaCyc_GH2I_2533_MONOMER or MetaCyc_GH2I_2547_MONOMER or MetaCyc_GH2I_2618_MONOMER.
- H(+) + NADH(2-) + acetyl-CoA(4-) ⇌ CoA + acetaldehyde + NAD(+) in the intracellular. acetaldehyde:NAD+ oxidoreductase (CoA-acetylating) (EC 1.2.1.10), encoded by MetaCyc_GH2I_2555_MONOMER.
- H(+) + 3-carboxy-cis,cis-muconate(3-) ⇌ 2-(carboxylatomethyl)-5-oxo-2,5-dihydro-2-furoate(2-) in the intracellular. 2-Carboxy-2,5-dihydro-5-oxofuran-2-acetate lyase (decyclizing) (EC 5.5.1.2), encoded by MetaCyc_GH2I_30_MONOMER.
- H(+) + 2-(carboxylatomethyl)-5-oxo-2,5-dihydro-2-furoate(2-) ⇌ CO(2) + 5-oxo-4,5-dihydro-2-furylacetate in the intracellular. 4-Carboxymuconolactone carboxy-lyase (EC 4.1.1.44), encoded by MetaCyc_GH2I_102_MONOMER.
- H2O + 5-oxo-4,5-dihydro-2-furylacetate ⇌ H(+) + 3-oxoadipate in the intracellular. 4-carboxymethylbut-3-en-4-olide enol-lactonohydrolase (EC 3.1.1.24), no gene assigned.
- 2 H(+) + 3-carboxy-cis,cis-muconate(3-) ⇌ 3,4-dihydroxybenzoate + dioxygen in the intracellular. Protocatechuate:oxygen 3,4-oxidoreductase (decyclizing) (EC 1.13.11.3), no gene assigned.

Genes: Shel_02640, MetaCyc_GH2I_2533_MONOMER, MetaCyc_GH2I_2547_MONOMER, MetaCyc_GH2I_2618_MONOMER, MetaCyc_GH2I_2555_MONOMER, MetaCyc_GH2I_30_MONOMER, MetaCyc_GH2I_102_MONOMER